modelPP_Humantransferin (edkerk/pcSecYeastSpecies): Reactions with no subsystem (part 125 of 128)
Organism: Komagataella phaffii GS115
18083 reactions and 849 genes.

17943. r_PAS_chr2-1_0728_peptide_translation
   602 H2O + 301 ATP + 301 GTP + 4 L-Tyrosyl-tRNA(Tyr) + 12 L-Alanyl-tRNA(Ala) + 14 L-Arginyl-tRNA(Arg) + 7 L-Asparaginyl-tRNA(Asn) + 5 L-Glutaminyl-tRNA(Gln) + 18 Glycyl-tRNA(Gly) + 8 L-Histidyl-tRNA(His) + 8 L-Isoleucyl-tRNA(Ile) + 8 L-Leucyl-tRNA(Leu) + 13 L-Lysine-tRNA (Lys) + 4 L-Methionyl-tRNA (Met) + 4 L-Phenylalanyl-tRNA(Phe) + 7 L-Prolyl-tRNA(Pro) + 10 L-Seryl-tRNA(Ser) + 4 L-Threonyl-tRNA(Thr) + 2 L-Tryptophanyl-tRNA(Trp) + 13 L-Valyl-tRNA(Val) + 3 L-Aspartyl-tRNA(Asp) + 6 L-Glutamyl-tRNA(Glu) → 602 H+ + 602 Phosphate + 301 ADP + 301 GDP + 4 tRNA(Tyr) + 12 tRNA(Ala) + 14 tRNA(Arg) + 7 tRNA(Asn) + 5 tRNA(Gln) + 18 tRNA(Gly) + 8 tRNA(His) + 8 tRNA(Ile) + 8 tRNA(Leu) + 13 tRNA(Lys) + 4 tRNA(Met) + 4 tRNA(Phe) + 7 tRNA(Pro) + 10 tRNA(Ser) + 4 tRNA(Thr) + 2 tRNA(Trp) + 13 tRNA(Val) + 3 tRNA(Asp) + 6 tRNA (Glu) + PAS_chr2-1_0728_peptide  (cytoplasm)

17944. r_PAS_chr2-1_0779_peptide_translation
   550 H2O + 275 ATP + 275 GTP + 4 L-Tyrosyl-tRNA(Tyr) + 9 L-Alanyl-tRNA(Ala) + 16 L-Arginyl-tRNA(Arg) + 5 L-Asparaginyl-tRNA(Asn) + 6 L-Glutaminyl-tRNA(Gln) + 5 Glycyl-tRNA(Gly) + 2 L-Histidyl-tRNA(His) + 6 L-Isoleucyl-tRNA(Ile) + 15 L-Leucyl-tRNA(Leu) + 12 L-Lysine-tRNA (Lys) + 3 L-Methionyl-tRNA (Met) + 3 L-Phenylalanyl-tRNA(Phe) + 6 L-Prolyl-tRNA(Pro) + 8 L-Seryl-tRNA(Ser) + 10 L-Threonyl-tRNA(Thr) + 11 L-Valyl-tRNA(Val) + 6 L-Aspartyl-tRNA(Asp) + 10 L-Glutamyl-tRNA(Glu) → 550 H+ + 550 Phosphate + 275 ADP + 275 GDP + 4 tRNA(Tyr) + 9 tRNA(Ala) + 16 tRNA(Arg) + 5 tRNA(Asn) + 6 tRNA(Gln) + 5 tRNA(Gly) + 2 tRNA(His) + 6 tRNA(Ile) + 15 tRNA(Leu) + 12 tRNA(Lys) + 3 tRNA(Met) + 3 tRNA(Phe) + 6 tRNA(Pro) + 8 tRNA(Ser) + 10 tRNA(Thr) + 11 tRNA(Val) + 6 tRNA(Asp) + 10 tRNA (Glu) + PAS_chr2-1_0779_peptide  (cytoplasm)

17945. r_PAS_chr2-1_0781_peptide_translation
   1670 H2O + 835 ATP + 835 GTP + 14 L-Tyrosyl-tRNA(Tyr) + 23 L-Alanyl-tRNA(Ala) + 28 L-Arginyl-tRNA(Arg) + 22 L-Asparaginyl-tRNA(Asn) + 4 L-Cysteinyl-tRNA(Cys) + 20 L-Glutaminyl-tRNA(Gln) + 14 Glycyl-tRNA(Gly) + 5 L-Histidyl-tRNA(His) + 29 L-Isoleucyl-tRNA(Ile) + 54 L-Leucyl-tRNA(Leu) + 30 L-Lysine-tRNA (Lys) + 9 L-Methionyl-tRNA (Met) + 18 L-Phenylalanyl-tRNA(Phe) + 11 L-Prolyl-tRNA(Pro) + 34 L-Seryl-tRNA(Ser) + 16 L-Threonyl-tRNA(Thr) + 4 L-Tryptophanyl-tRNA(Trp) + 23 L-Valyl-tRNA(Val) + 24 L-Aspartyl-tRNA(Asp) + 35 L-Glutamyl-tRNA(Glu) → 1670 H+ + 1670 Phosphate + 835 ADP + 835 GDP + 14 tRNA(Tyr) + 23 tRNA(Ala) + 28 tRNA(Arg) + 22 tRNA(Asn) + 4 tRNA(Cys) + 20 tRNA(Gln) + 14 tRNA(Gly) + 5 tRNA(His) + 29 tRNA(Ile) + 54 tRNA(Leu) + 30 tRNA(Lys) + 9 tRNA(Met) + 18 tRNA(Phe) + 11 tRNA(Pro) + 34 tRNA(Ser) + 16 tRNA(Thr) + 4 tRNA(Trp) + 23 tRNA(Val) + 24 tRNA(Asp) + 35 tRNA (Glu) + PAS_chr2-1_0781_peptide  (cytoplasm)

17946. r_PAS_chr2-1_0783_peptide_translation
   618 H2O + 309 ATP + 309 GTP + 5 L-Tyrosyl-tRNA(Tyr) + 9 L-Alanyl-tRNA(Ala) + 17 L-Arginyl-tRNA(Arg) + 10 L-Asparaginyl-tRNA(Asn) + L-Cysteinyl-tRNA(Cys) + 7 L-Glutaminyl-tRNA(Gln) + 10 Glycyl-tRNA(Gly) + 5 L-Histidyl-tRNA(His) + 10 L-Isoleucyl-tRNA(Ile) + 14 L-Leucyl-tRNA(Leu) + 12 L-Lysine-tRNA (Lys) + 4 L-Methionyl-tRNA (Met) + 3 L-Phenylalanyl-tRNA(Phe) + 2 L-Prolyl-tRNA(Pro) + 7 L-Seryl-tRNA(Ser) + 11 L-Threonyl-tRNA(Thr) + 2 L-Tryptophanyl-tRNA(Trp) + 10 L-Valyl-tRNA(Val) + 8 L-Aspartyl-tRNA(Asp) + 7 L-Glutamyl-tRNA(Glu) → 618 H+ + 618 Phosphate + 309 ADP + 309 GDP + 5 tRNA(Tyr) + 9 tRNA(Ala) + 17 tRNA(Arg) + 10 tRNA(Asn) + tRNA(Cys) + 7 tRNA(Gln) + 10 tRNA(Gly) + 5 tRNA(His) + 10 tRNA(Ile) + 14 tRNA(Leu) + 12 tRNA(Lys) + 4 tRNA(Met) + 3 tRNA(Phe) + 2 tRNA(Pro) + 7 tRNA(Ser) + 11 tRNA(Thr) + 2 tRNA(Trp) + 10 tRNA(Val) + 8 tRNA(Asp) + 7 tRNA (Glu) + PAS_chr2-1_0783_peptide  (cytoplasm)

17947. r_PAS_chr2-1_0861_peptide_translation
   2074 H2O + 1037 ATP + 1037 GTP + 9 L-Tyrosyl-tRNA(Tyr) + 28 L-Alanyl-tRNA(Ala) + 11 L-Arginyl-tRNA(Arg) + 24 L-Asparaginyl-tRNA(Asn) + L-Cysteinyl-tRNA(Cys) + 31 L-Glutaminyl-tRNA(Gln) + 12 Glycyl-tRNA(Gly) + 6 L-Histidyl-tRNA(His) + 25 L-Isoleucyl-tRNA(Ile) + 39 L-Leucyl-tRNA(Leu) + 46 L-Lysine-tRNA (Lys) + 8 L-Methionyl-tRNA (Met) + 19 L-Phenylalanyl-tRNA(Phe) + 18 L-Prolyl-tRNA(Pro) + 40 L-Seryl-tRNA(Ser) + 24 L-Threonyl-tRNA(Thr) + 2 L-Tryptophanyl-tRNA(Trp) + 29 L-Valyl-tRNA(Val) + 51 L-Aspartyl-tRNA(Asp) + 95 L-Glutamyl-tRNA(Glu) → 2074 H+ + 2074 Phosphate + 1037 ADP + 1037 GDP + 9 tRNA(Tyr) + 28 tRNA(Ala) + 11 tRNA(Arg) + 24 tRNA(Asn) + tRNA(Cys) + 31 tRNA(Gln) + 12 tRNA(Gly) + 6 tRNA(His) + 25 tRNA(Ile) + 39 tRNA(Leu) + 46 tRNA(Lys) + 8 tRNA(Met) + 19 tRNA(Phe) + 18 tRNA(Pro) + 40 tRNA(Ser) + 24 tRNA(Thr) + 2 tRNA(Trp) + 29 tRNA(Val) + 51 tRNA(Asp) + 95 tRNA (Glu) + PAS_chr2-1_0861_peptide  (cytoplasm)

17948. r_PAS_chr2-1_0863_peptide_translation
   2102 H2O + 1051 ATP + 1051 GTP + 10 L-Tyrosyl-tRNA(Tyr) + 21 L-Alanyl-tRNA(Ala) + 27 L-Arginyl-tRNA(Arg) + 30 L-Asparaginyl-tRNA(Asn) + 5 L-Cysteinyl-tRNA(Cys) + 17 L-Glutaminyl-tRNA(Gln) + 38 Glycyl-tRNA(Gly) + 9 L-Histidyl-tRNA(His) + 27 L-Isoleucyl-tRNA(Ile) + 46 L-Leucyl-tRNA(Leu) + 34 L-Lysine-tRNA (Lys) + 8 L-Methionyl-tRNA (Met) + 22 L-Phenylalanyl-tRNA(Phe) + 17 L-Prolyl-tRNA(Pro) + 40 L-Seryl-tRNA(Ser) + 34 L-Threonyl-tRNA(Thr) + 11 L-Tryptophanyl-tRNA(Trp) + 36 L-Valyl-tRNA(Val) + 52 L-Aspartyl-tRNA(Asp) + 41 L-Glutamyl-tRNA(Glu) → 2102 H+ + 2102 Phosphate + 1051 ADP + 1051 GDP + 10 tRNA(Tyr) + 21 tRNA(Ala) + 27 tRNA(Arg) + 30 tRNA(Asn) + 5 tRNA(Cys) + 17 tRNA(Gln) + 38 tRNA(Gly) + 9 tRNA(His) + 27 tRNA(Ile) + 46 tRNA(Leu) + 34 tRNA(Lys) + 8 tRNA(Met) + 22 tRNA(Phe) + 17 tRNA(Pro) + 40 tRNA(Ser) + 34 tRNA(Thr) + 11 tRNA(Trp) + 36 tRNA(Val) + 52 tRNA(Asp) + 41 tRNA (Glu) + PAS_chr2-1_0863_peptide  (cytoplasm)

17949. r_PAS_chr2-2_0045_peptide_translation
   7202 H2O + 3601 ATP + 3601 GTP + 45 L-Tyrosyl-tRNA(Tyr) + 119 L-Alanyl-tRNA(Ala) + 69 L-Arginyl-tRNA(Arg) + 80 L-Asparaginyl-tRNA(Asn) + 12 L-Cysteinyl-tRNA(Cys) + 74 L-Glutaminyl-tRNA(Gln) + 41 Glycyl-tRNA(Gly) + 26 L-Histidyl-tRNA(His) + 126 L-Isoleucyl-tRNA(Ile) + 252 L-Leucyl-tRNA(Leu) + 115 L-Lysine-tRNA (Lys) + 24 L-Methionyl-tRNA (Met) + 106 L-Phenylalanyl-tRNA(Phe) + 56 L-Prolyl-tRNA(Pro) + 213 L-Seryl-tRNA(Ser) + 91 L-Threonyl-tRNA(Thr) + 10 L-Tryptophanyl-tRNA(Trp) + 117 L-Valyl-tRNA(Val) + 95 L-Aspartyl-tRNA(Asp) + 129 L-Glutamyl-tRNA(Glu) → 7202 H+ + 7202 Phosphate + 3601 ADP + 3601 GDP + 45 tRNA(Tyr) + 119 tRNA(Ala) + 69 tRNA(Arg) + 80 tRNA(Asn) + 12 tRNA(Cys) + 74 tRNA(Gln) + 41 tRNA(Gly) + 26 tRNA(His) + 126 tRNA(Ile) + 252 tRNA(Leu) + 115 tRNA(Lys) + 24 tRNA(Met) + 106 tRNA(Phe) + 56 tRNA(Pro) + 213 tRNA(Ser) + 91 tRNA(Thr) + 10 tRNA(Trp) + 117 tRNA(Val) + 95 tRNA(Asp) + 129 tRNA (Glu) + PAS_chr2-2_0045_peptide  (cytoplasm)

17950. r_PAS_chr2-2_0054_peptide_translation
   894 H2O + 447 ATP + 447 GTP + 11 L-Tyrosyl-tRNA(Tyr) + 18 L-Alanyl-tRNA(Ala) + 23 L-Arginyl-tRNA(Arg) + 9 L-Asparaginyl-tRNA(Asn) + 5 L-Cysteinyl-tRNA(Cys) + 9 L-Glutaminyl-tRNA(Gln) + 15 Glycyl-tRNA(Gly) + 5 L-Histidyl-tRNA(His) + 16 L-Isoleucyl-tRNA(Ile) + 16 L-Leucyl-tRNA(Leu) + 19 L-Lysine-tRNA (Lys) + 5 L-Methionyl-tRNA (Met) + 7 L-Phenylalanyl-tRNA(Phe) + 12 L-Prolyl-tRNA(Pro) + 12 L-Seryl-tRNA(Ser) + 6 L-Threonyl-tRNA(Thr) + 2 L-Tryptophanyl-tRNA(Trp) + 11 L-Valyl-tRNA(Val) + 12 L-Aspartyl-tRNA(Asp) + 10 L-Glutamyl-tRNA(Glu) → 894 H+ + 894 Phosphate + 447 ADP + 447 GDP + 11 tRNA(Tyr) + 18 tRNA(Ala) + 23 tRNA(Arg) + 9 tRNA(Asn) + 5 tRNA(Cys) + 9 tRNA(Gln) + 15 tRNA(Gly) + 5 tRNA(His) + 16 tRNA(Ile) + 16 tRNA(Leu) + 19 tRNA(Lys) + 5 tRNA(Met) + 7 tRNA(Phe) + 12 tRNA(Pro) + 12 tRNA(Ser) + 6 tRNA(Thr) + 2 tRNA(Trp) + 11 tRNA(Val) + 12 tRNA(Asp) + 10 tRNA (Glu) + PAS_chr2-2_0054_peptide  (cytoplasm)

17951. r_PAS_chr2-2_0055_peptide_translation
   674 H2O + 337 ATP + 337 GTP + 9 L-Tyrosyl-tRNA(Tyr) + 17 L-Alanyl-tRNA(Ala) + 11 L-Arginyl-tRNA(Arg) + 5 L-Asparaginyl-tRNA(Asn) + 2 L-Cysteinyl-tRNA(Cys) + 10 L-Glutaminyl-tRNA(Gln) + 5 Glycyl-tRNA(Gly) + 6 L-Histidyl-tRNA(His) + 4 L-Isoleucyl-tRNA(Ile) + 16 L-Leucyl-tRNA(Leu) + 18 L-Lysine-tRNA (Lys) + 6 L-Methionyl-tRNA (Met) + 2 L-Phenylalanyl-tRNA(Phe) + 6 L-Prolyl-tRNA(Pro) + 10 L-Seryl-tRNA(Ser) + 6 L-Threonyl-tRNA(Thr) + 9 L-Valyl-tRNA(Val) + 11 L-Aspartyl-tRNA(Asp) + 15 L-Glutamyl-tRNA(Glu) → 674 H+ + 674 Phosphate + 337 ADP + 337 GDP + 9 tRNA(Tyr) + 17 tRNA(Ala) + 11 tRNA(Arg) + 5 tRNA(Asn) + 2 tRNA(Cys) + 10 tRNA(Gln) + 5 tRNA(Gly) + 6 tRNA(His) + 4 tRNA(Ile) + 16 tRNA(Leu) + 18 tRNA(Lys) + 6 tRNA(Met) + 2 tRNA(Phe) + 6 tRNA(Pro) + 10 tRNA(Ser) + 6 tRNA(Thr) + 9 tRNA(Val) + 11 tRNA(Asp) + 15 tRNA (Glu) + PAS_chr2-2_0055_peptide  (cytoplasm)

17952. r_PAS_chr2-2_0073_peptide_translation
   826 H2O + 413 ATP + 413 GTP + 8 L-Tyrosyl-tRNA(Tyr) + 16 L-Alanyl-tRNA(Ala) + 8 L-Arginyl-tRNA(Arg) + 13 L-Asparaginyl-tRNA(Asn) + 5 L-Cysteinyl-tRNA(Cys) + 6 L-Glutaminyl-tRNA(Gln) + 17 Glycyl-tRNA(Gly) + L-Histidyl-tRNA(His) + 13 L-Isoleucyl-tRNA(Ile) + 18 L-Leucyl-tRNA(Leu) + 11 L-Lysine-tRNA (Lys) + 5 L-Methionyl-tRNA (Met) + 13 L-Phenylalanyl-tRNA(Phe) + 7 L-Prolyl-tRNA(Pro) + 16 L-Seryl-tRNA(Ser) + 11 L-Threonyl-tRNA(Thr) + L-Tryptophanyl-tRNA(Trp) + 13 L-Valyl-tRNA(Val) + 14 L-Aspartyl-tRNA(Asp) + 10 L-Glutamyl-tRNA(Glu) → 826 H+ + 826 Phosphate + 413 ADP + 413 GDP + 8 tRNA(Tyr) + 16 tRNA(Ala) + 8 tRNA(Arg) + 13 tRNA(Asn) + 5 tRNA(Cys) + 6 tRNA(Gln) + 17 tRNA(Gly) + tRNA(His) + 13 tRNA(Ile) + 18 tRNA(Leu) + 11 tRNA(Lys) + 5 tRNA(Met) + 13 tRNA(Phe) + 7 tRNA(Pro) + 16 tRNA(Ser) + 11 tRNA(Thr) + tRNA(Trp) + 13 tRNA(Val) + 14 tRNA(Asp) + 10 tRNA (Glu) + PAS_chr2-2_0073_peptide  (cytoplasm)

17953. r_PAS_chr2-2_0099_peptide_translation
   1454 H2O + 727 ATP + 727 GTP + 8 L-Tyrosyl-tRNA(Tyr) + 30 L-Alanyl-tRNA(Ala) + 25 L-Arginyl-tRNA(Arg) + 12 L-Asparaginyl-tRNA(Asn) + L-Cysteinyl-tRNA(Cys) + 18 L-Glutaminyl-tRNA(Gln) + 15 Glycyl-tRNA(Gly) + 6 L-Histidyl-tRNA(His) + 13 L-Isoleucyl-tRNA(Ile) + 26 L-Leucyl-tRNA(Leu) + 45 L-Lysine-tRNA (Lys) + 5 L-Methionyl-tRNA (Met) + 9 L-Phenylalanyl-tRNA(Phe) + 10 L-Prolyl-tRNA(Pro) + 31 L-Seryl-tRNA(Ser) + 13 L-Threonyl-tRNA(Thr) + L-Tryptophanyl-tRNA(Trp) + 11 L-Valyl-tRNA(Val) + 40 L-Aspartyl-tRNA(Asp) + 44 L-Glutamyl-tRNA(Glu) → 1454 H+ + 1454 Phosphate + 727 ADP + 727 GDP + 8 tRNA(Tyr) + 30 tRNA(Ala) + 25 tRNA(Arg) + 12 tRNA(Asn) + tRNA(Cys) + 18 tRNA(Gln) + 15 tRNA(Gly) + 6 tRNA(His) + 13 tRNA(Ile) + 26 tRNA(Leu) + 45 tRNA(Lys) + 5 tRNA(Met) + 9 tRNA(Phe) + 10 tRNA(Pro) + 31 tRNA(Ser) + 13 tRNA(Thr) + tRNA(Trp) + 11 tRNA(Val) + 40 tRNA(Asp) + 44 tRNA (Glu) + PAS_chr2-2_0099_peptide  (cytoplasm)

17954. r_PAS_chr2-2_0106_peptide_translation
   1078 H2O + 539 ATP + 539 GTP + 9 L-Tyrosyl-tRNA(Tyr) + 12 L-Alanyl-tRNA(Ala) + 12 L-Arginyl-tRNA(Arg) + 9 L-Asparaginyl-tRNA(Asn) + L-Cysteinyl-tRNA(Cys) + 6 L-Glutaminyl-tRNA(Gln) + 9 Glycyl-tRNA(Gly) + 6 L-Histidyl-tRNA(His) + 26 L-Isoleucyl-tRNA(Ile) + 24 L-Leucyl-tRNA(Leu) + 33 L-Lysine-tRNA (Lys) + 5 L-Methionyl-tRNA (Met) + 9 L-Phenylalanyl-tRNA(Phe) + 17 L-Prolyl-tRNA(Pro) + 26 L-Seryl-tRNA(Ser) + 15 L-Threonyl-tRNA(Thr) + 13 L-Valyl-tRNA(Val) + 18 L-Aspartyl-tRNA(Asp) + 19 L-Glutamyl-tRNA(Glu) → 1078 H+ + 1078 Phosphate + 539 ADP + 539 GDP + 9 tRNA(Tyr) + 12 tRNA(Ala) + 12 tRNA(Arg) + 9 tRNA(Asn) + tRNA(Cys) + 6 tRNA(Gln) + 9 tRNA(Gly) + 6 tRNA(His) + 26 tRNA(Ile) + 24 tRNA(Leu) + 33 tRNA(Lys) + 5 tRNA(Met) + 9 tRNA(Phe) + 17 tRNA(Pro) + 26 tRNA(Ser) + 15 tRNA(Thr) + 13 tRNA(Val) + 18 tRNA(Asp) + 19 tRNA (Glu) + PAS_chr2-2_0106_peptide  (cytoplasm)

17955. r_PAS_chr2-2_0109_peptide_translation
   686 H2O + 343 ATP + 343 GTP + 4 L-Tyrosyl-tRNA(Tyr) + 19 L-Alanyl-tRNA(Ala) + 15 L-Arginyl-tRNA(Arg) + 10 L-Asparaginyl-tRNA(Asn) + L-Cysteinyl-tRNA(Cys) + 9 L-Glutaminyl-tRNA(Gln) + 8 Glycyl-tRNA(Gly) + 4 L-Histidyl-tRNA(His) + 11 L-Isoleucyl-tRNA(Ile) + 12 L-Leucyl-tRNA(Leu) + 13 L-Lysine-tRNA (Lys) + 2 L-Methionyl-tRNA (Met) + 6 L-Phenylalanyl-tRNA(Phe) + 8 L-Prolyl-tRNA(Pro) + 15 L-Seryl-tRNA(Ser) + 7 L-Threonyl-tRNA(Thr) + 2 L-Tryptophanyl-tRNA(Trp) + 6 L-Valyl-tRNA(Val) + 8 L-Aspartyl-tRNA(Asp) + 11 L-Glutamyl-tRNA(Glu) → 686 H+ + 686 Phosphate + 343 ADP + 343 GDP + 4 tRNA(Tyr) + 19 tRNA(Ala) + 15 tRNA(Arg) + 10 tRNA(Asn) + tRNA(Cys) + 9 tRNA(Gln) + 8 tRNA(Gly) + 4 tRNA(His) + 11 tRNA(Ile) + 12 tRNA(Leu) + 13 tRNA(Lys) + 2 tRNA(Met) + 6 tRNA(Phe) + 8 tRNA(Pro) + 15 tRNA(Ser) + 7 tRNA(Thr) + 2 tRNA(Trp) + 6 tRNA(Val) + 8 tRNA(Asp) + 11 tRNA (Glu) + PAS_chr2-2_0109_peptide  (cytoplasm)

17956. r_PAS_chr2-2_0129_peptide_translation
   1050 H2O + 525 ATP + 525 GTP + 5 L-Tyrosyl-tRNA(Tyr) + 16 L-Alanyl-tRNA(Ala) + 15 L-Arginyl-tRNA(Arg) + 9 L-Asparaginyl-tRNA(Asn) + L-Cysteinyl-tRNA(Cys) + 10 L-Glutaminyl-tRNA(Gln) + 18 Glycyl-tRNA(Gly) + 7 L-Histidyl-tRNA(His) + 16 L-Isoleucyl-tRNA(Ile) + 17 L-Leucyl-tRNA(Leu) + 42 L-Lysine-tRNA (Lys) + 8 L-Methionyl-tRNA (Met) + 6 L-Phenylalanyl-tRNA(Phe) + 13 L-Prolyl-tRNA(Pro) + 13 L-Seryl-tRNA(Ser) + 16 L-Threonyl-tRNA(Thr) + 3 L-Tryptophanyl-tRNA(Trp) + 19 L-Valyl-tRNA(Val) + 9 L-Aspartyl-tRNA(Asp) + 19 L-Glutamyl-tRNA(Glu) → 1050 H+ + 1050 Phosphate + 525 ADP + 525 GDP + 5 tRNA(Tyr) + 16 tRNA(Ala) + 15 tRNA(Arg) + 9 tRNA(Asn) + tRNA(Cys) + 10 tRNA(Gln) + 18 tRNA(Gly) + 7 tRNA(His) + 16 tRNA(Ile) + 17 tRNA(Leu) + 42 tRNA(Lys) + 8 tRNA(Met) + 6 tRNA(Phe) + 13 tRNA(Pro) + 13 tRNA(Ser) + 16 tRNA(Thr) + 3 tRNA(Trp) + 19 tRNA(Val) + 9 tRNA(Asp) + 19 tRNA (Glu) + PAS_chr2-2_0129_peptide  (cytoplasm)

17957. r_PAS_chr2-2_0130_peptide_translation
   1438 H2O + 719 ATP + 719 GTP + 7 L-Tyrosyl-tRNA(Tyr) + 19 L-Alanyl-tRNA(Ala) + 24 L-Arginyl-tRNA(Arg) + 16 L-Asparaginyl-tRNA(Asn) + 13 L-Glutaminyl-tRNA(Gln) + 17 Glycyl-tRNA(Gly) + 3 L-Histidyl-tRNA(His) + 16 L-Isoleucyl-tRNA(Ile) + 25 L-Leucyl-tRNA(Leu) + 43 L-Lysine-tRNA (Lys) + 14 L-Methionyl-tRNA (Met) + 6 L-Phenylalanyl-tRNA(Phe) + 10 L-Prolyl-tRNA(Pro) + 37 L-Seryl-tRNA(Ser) + 17 L-Threonyl-tRNA(Thr) + 2 L-Tryptophanyl-tRNA(Trp) + 15 L-Valyl-tRNA(Val) + 18 L-Aspartyl-tRNA(Asp) + 57 L-Glutamyl-tRNA(Glu) → 1438 H+ + 1438 Phosphate + 719 ADP + 719 GDP + 7 tRNA(Tyr) + 19 tRNA(Ala) + 24 tRNA(Arg) + 16 tRNA(Asn) + 13 tRNA(Gln) + 17 tRNA(Gly) + 3 tRNA(His) + 16 tRNA(Ile) + 25 tRNA(Leu) + 43 tRNA(Lys) + 14 tRNA(Met) + 6 tRNA(Phe) + 10 tRNA(Pro) + 37 tRNA(Ser) + 17 tRNA(Thr) + 2 tRNA(Trp) + 15 tRNA(Val) + 18 tRNA(Asp) + 57 tRNA (Glu) + PAS_chr2-2_0130_peptide  (cytoplasm)

17958. r_PAS_chr2-2_0196_peptide_translation
   2794 H2O + 1397 ATP + 1397 GTP + 32 L-Tyrosyl-tRNA(Tyr) + 20 L-Alanyl-tRNA(Ala) + 37 L-Arginyl-tRNA(Arg) + 55 L-Asparaginyl-tRNA(Asn) + 5 L-Cysteinyl-tRNA(Cys) + 24 L-Glutaminyl-tRNA(Gln) + 17 Glycyl-tRNA(Gly) + 16 L-Histidyl-tRNA(His) + 37 L-Isoleucyl-tRNA(Ile) + 74 L-Leucyl-tRNA(Leu) + 65 L-Lysine-tRNA (Lys) + 19 L-Methionyl-tRNA (Met) + 41 L-Phenylalanyl-tRNA(Phe) + 22 L-Prolyl-tRNA(Pro) + 53 L-Seryl-tRNA(Ser) + 31 L-Threonyl-tRNA(Thr) + 2 L-Tryptophanyl-tRNA(Trp) + 29 L-Valyl-tRNA(Val) + 53 L-Aspartyl-tRNA(Asp) + 66 L-Glutamyl-tRNA(Glu) → 2794 H+ + 2794 Phosphate + 1397 ADP + 1397 GDP + 32 tRNA(Tyr) + 20 tRNA(Ala) + 37 tRNA(Arg) + 55 tRNA(Asn) + 5 tRNA(Cys) + 24 tRNA(Gln) + 17 tRNA(Gly) + 16 tRNA(His) + 37 tRNA(Ile) + 74 tRNA(Leu) + 65 tRNA(Lys) + 19 tRNA(Met) + 41 tRNA(Phe) + 22 tRNA(Pro) + 53 tRNA(Ser) + 31 tRNA(Thr) + 2 tRNA(Trp) + 29 tRNA(Val) + 53 tRNA(Asp) + 66 tRNA (Glu) + PAS_chr2-2_0196_peptide  (cytoplasm)

17959. r_PAS_chr2-2_0229_peptide_translation
   638 H2O + 319 ATP + 319 GTP + 3 L-Tyrosyl-tRNA(Tyr) + 6 L-Alanyl-tRNA(Ala) + 2 L-Arginyl-tRNA(Arg) + 6 L-Asparaginyl-tRNA(Asn) + 3 L-Glutaminyl-tRNA(Gln) + 9 Glycyl-tRNA(Gly) + 2 L-Histidyl-tRNA(His) + 6 L-Isoleucyl-tRNA(Ile) + 14 L-Leucyl-tRNA(Leu) + 19 L-Lysine-tRNA (Lys) + 3 L-Methionyl-tRNA (Met) + 8 L-Phenylalanyl-tRNA(Phe) + 6 L-Prolyl-tRNA(Pro) + 17 L-Seryl-tRNA(Ser) + 10 L-Threonyl-tRNA(Thr) + 20 L-Valyl-tRNA(Val) + 9 L-Aspartyl-tRNA(Asp) + 16 L-Glutamyl-tRNA(Glu) → 638 H+ + 638 Phosphate + 319 ADP + 319 GDP + 3 tRNA(Tyr) + 6 tRNA(Ala) + 2 tRNA(Arg) + 6 tRNA(Asn) + 3 tRNA(Gln) + 9 tRNA(Gly) + 2 tRNA(His) + 6 tRNA(Ile) + 14 tRNA(Leu) + 19 tRNA(Lys) + 3 tRNA(Met) + 8 tRNA(Phe) + 6 tRNA(Pro) + 17 tRNA(Ser) + 10 tRNA(Thr) + 20 tRNA(Val) + 9 tRNA(Asp) + 16 tRNA (Glu) + PAS_chr2-2_0229_peptide  (cytoplasm)

17960. r_PAS_chr2-2_0242_peptide_translation
   738 H2O + 369 ATP + 369 GTP + 6 L-Tyrosyl-tRNA(Tyr) + 5 L-Alanyl-tRNA(Ala) + 13 L-Arginyl-tRNA(Arg) + 6 L-Asparaginyl-tRNA(Asn) + 2 L-Cysteinyl-tRNA(Cys) + 11 L-Glutaminyl-tRNA(Gln) + 6 Glycyl-tRNA(Gly) + 7 L-Histidyl-tRNA(His) + 9 L-Isoleucyl-tRNA(Ile) + 20 L-Leucyl-tRNA(Leu) + 23 L-Lysine-tRNA (Lys) + 8 L-Methionyl-tRNA (Met) + 8 L-Phenylalanyl-tRNA(Phe) + 4 L-Prolyl-tRNA(Pro) + 11 L-Seryl-tRNA(Ser) + 5 L-Threonyl-tRNA(Thr) + 2 L-Tryptophanyl-tRNA(Trp) + 15 L-Valyl-tRNA(Val) + 15 L-Aspartyl-tRNA(Asp) + 8 L-Glutamyl-tRNA(Glu) → 738 H+ + 738 Phosphate + 369 ADP + 369 GDP + 6 tRNA(Tyr) + 5 tRNA(Ala) + 13 tRNA(Arg) + 6 tRNA(Asn) + 2 tRNA(Cys) + 11 tRNA(Gln) + 6 tRNA(Gly) + 7 tRNA(His) + 9 tRNA(Ile) + 20 tRNA(Leu) + 23 tRNA(Lys) + 8 tRNA(Met) + 8 tRNA(Phe) + 4 tRNA(Pro) + 11 tRNA(Ser) + 5 tRNA(Thr) + 2 tRNA(Trp) + 15 tRNA(Val) + 15 tRNA(Asp) + 8 tRNA (Glu) + PAS_chr2-2_0242_peptide  (cytoplasm)

17961. r_PAS_chr2-2_0247_peptide_translation
   890 H2O + 445 ATP + 445 GTP + 14 L-Tyrosyl-tRNA(Tyr) + 3 L-Alanyl-tRNA(Ala) + 12 L-Arginyl-tRNA(Arg) + 5 L-Asparaginyl-tRNA(Asn) + 6 L-Cysteinyl-tRNA(Cys) + 8 L-Glutaminyl-tRNA(Gln) + 12 Glycyl-tRNA(Gly) + 5 L-Histidyl-tRNA(His) + 17 L-Isoleucyl-tRNA(Ile) + 20 L-Leucyl-tRNA(Leu) + 13 L-Lysine-tRNA (Lys) + 7 L-Methionyl-tRNA (Met) + 13 L-Phenylalanyl-tRNA(Phe) + 13 L-Prolyl-tRNA(Pro) + 17 L-Seryl-tRNA(Ser) + 14 L-Threonyl-tRNA(Thr) + 3 L-Tryptophanyl-tRNA(Trp) + 6 L-Valyl-tRNA(Val) + 21 L-Aspartyl-tRNA(Asp) + 13 L-Glutamyl-tRNA(Glu) → 890 H+ + 890 Phosphate + 445 ADP + 445 GDP + 14 tRNA(Tyr) + 3 tRNA(Ala) + 12 tRNA(Arg) + 5 tRNA(Asn) + 6 tRNA(Cys) + 8 tRNA(Gln) + 12 tRNA(Gly) + 5 tRNA(His) + 17 tRNA(Ile) + 20 tRNA(Leu) + 13 tRNA(Lys) + 7 tRNA(Met) + 13 tRNA(Phe) + 13 tRNA(Pro) + 17 tRNA(Ser) + 14 tRNA(Thr) + 3 tRNA(Trp) + 6 tRNA(Val) + 21 tRNA(Asp) + 13 tRNA (Glu) + PAS_chr2-2_0247_peptide  (cytoplasm)

17962. r_PAS_chr2-2_0257_peptide_translation
   478 H2O + 239 ATP + 239 GTP + 2 L-Tyrosyl-tRNA(Tyr) + 6 L-Alanyl-tRNA(Ala) + 8 L-Arginyl-tRNA(Arg) + 5 L-Asparaginyl-tRNA(Asn) + 10 L-Glutaminyl-tRNA(Gln) + 4 Glycyl-tRNA(Gly) + 2 L-Histidyl-tRNA(His) + 12 L-Isoleucyl-tRNA(Ile) + 6 L-Leucyl-tRNA(Leu) + 13 L-Lysine-tRNA (Lys) + 5 L-Methionyl-tRNA (Met) + L-Phenylalanyl-tRNA(Phe) + 5 L-Prolyl-tRNA(Pro) + 7 L-Seryl-tRNA(Ser) + 11 L-Threonyl-tRNA(Thr) + L-Tryptophanyl-tRNA(Trp) + 9 L-Valyl-tRNA(Val) + 7 L-Aspartyl-tRNA(Asp) + 5 L-Glutamyl-tRNA(Glu) → 478 H+ + 478 Phosphate + 239 ADP + 239 GDP + 2 tRNA(Tyr) + 6 tRNA(Ala) + 8 tRNA(Arg) + 5 tRNA(Asn) + 10 tRNA(Gln) + 4 tRNA(Gly) + 2 tRNA(His) + 12 tRNA(Ile) + 6 tRNA(Leu) + 13 tRNA(Lys) + 5 tRNA(Met) + tRNA(Phe) + 5 tRNA(Pro) + 7 tRNA(Ser) + 11 tRNA(Thr) + tRNA(Trp) + 9 tRNA(Val) + 7 tRNA(Asp) + 5 tRNA (Glu) + PAS_chr2-2_0257_peptide  (cytoplasm)

17963. r_PAS_chr2-2_0326_peptide_translation
   438 H2O + 219 ATP + 219 GTP + 4 L-Tyrosyl-tRNA(Tyr) + 13 L-Alanyl-tRNA(Ala) + 6 L-Arginyl-tRNA(Arg) + L-Asparaginyl-tRNA(Asn) + 7 L-Glutaminyl-tRNA(Gln) + 5 Glycyl-tRNA(Gly) + 2 L-Histidyl-tRNA(His) + 6 L-Isoleucyl-tRNA(Ile) + 7 L-Leucyl-tRNA(Leu) + 17 L-Lysine-tRNA (Lys) + 5 L-Methionyl-tRNA (Met) + 4 L-Prolyl-tRNA(Pro) + 9 L-Seryl-tRNA(Ser) + 3 L-Threonyl-tRNA(Thr) + L-Tryptophanyl-tRNA(Trp) + 10 L-Valyl-tRNA(Val) + 5 L-Aspartyl-tRNA(Asp) + 4 L-Glutamyl-tRNA(Glu) → 438 H+ + 438 Phosphate + 219 ADP + 219 GDP + 4 tRNA(Tyr) + 13 tRNA(Ala) + 6 tRNA(Arg) + tRNA(Asn) + 7 tRNA(Gln) + 5 tRNA(Gly) + 2 tRNA(His) + 6 tRNA(Ile) + 7 tRNA(Leu) + 17 tRNA(Lys) + 5 tRNA(Met) + 4 tRNA(Pro) + 9 tRNA(Ser) + 3 tRNA(Thr) + tRNA(Trp) + 10 tRNA(Val) + 5 tRNA(Asp) + 4 tRNA (Glu) + PAS_chr2-2_0326_peptide  (cytoplasm)

17964. r_PAS_chr2-2_0341_peptide_translation
   1250 H2O + 625 ATP + 625 GTP + 8 L-Tyrosyl-tRNA(Tyr) + 15 L-Alanyl-tRNA(Ala) + 15 L-Arginyl-tRNA(Arg) + 16 L-Asparaginyl-tRNA(Asn) + L-Cysteinyl-tRNA(Cys) + 18 L-Glutaminyl-tRNA(Gln) + 25 Glycyl-tRNA(Gly) + 9 L-Histidyl-tRNA(His) + 18 L-Isoleucyl-tRNA(Ile) + 34 L-Leucyl-tRNA(Leu) + 17 L-Lysine-tRNA (Lys) + 14 L-Methionyl-tRNA (Met) + 6 L-Phenylalanyl-tRNA(Phe) + 9 L-Prolyl-tRNA(Pro) + 24 L-Seryl-tRNA(Ser) + 15 L-Threonyl-tRNA(Thr) + 3 L-Tryptophanyl-tRNA(Trp) + 27 L-Valyl-tRNA(Val) + 18 L-Aspartyl-tRNA(Asp) + 20 L-Glutamyl-tRNA(Glu) → 1250 H+ + 1250 Phosphate + 625 ADP + 625 GDP + 8 tRNA(Tyr) + 15 tRNA(Ala) + 15 tRNA(Arg) + 16 tRNA(Asn) + tRNA(Cys) + 18 tRNA(Gln) + 25 tRNA(Gly) + 9 tRNA(His) + 18 tRNA(Ile) + 34 tRNA(Leu) + 17 tRNA(Lys) + 14 tRNA(Met) + 6 tRNA(Phe) + 9 tRNA(Pro) + 24 tRNA(Ser) + 15 tRNA(Thr) + 3 tRNA(Trp) + 27 tRNA(Val) + 18 tRNA(Asp) + 20 tRNA (Glu) + PAS_chr2-2_0341_peptide  (cytoplasm)

17965. r_PAS_chr2-2_0379_peptide_translation
   2438 H2O + 1219 ATP + 1219 GTP + 15 L-Tyrosyl-tRNA(Tyr) + 53 L-Alanyl-tRNA(Ala) + 35 L-Arginyl-tRNA(Arg) + 31 L-Asparaginyl-tRNA(Asn) + 5 L-Cysteinyl-tRNA(Cys) + 20 L-Glutaminyl-tRNA(Gln) + 28 Glycyl-tRNA(Gly) + 9 L-Histidyl-tRNA(His) + 33 L-Isoleucyl-tRNA(Ile) + 48 L-Leucyl-tRNA(Leu) + 53 L-Lysine-tRNA (Lys) + 10 L-Methionyl-tRNA (Met) + 26 L-Phenylalanyl-tRNA(Phe) + 30 L-Prolyl-tRNA(Pro) + 42 L-Seryl-tRNA(Ser) + 29 L-Threonyl-tRNA(Thr) + L-Tryptophanyl-tRNA(Trp) + 37 L-Valyl-tRNA(Val) + 46 L-Aspartyl-tRNA(Asp) + 58 L-Glutamyl-tRNA(Glu) → 2438 H+ + 2438 Phosphate + 1219 ADP + 1219 GDP + 15 tRNA(Tyr) + 53 tRNA(Ala) + 35 tRNA(Arg) + 31 tRNA(Asn) + 5 tRNA(Cys) + 20 tRNA(Gln) + 28 tRNA(Gly) + 9 tRNA(His) + 33 tRNA(Ile) + 48 tRNA(Leu) + 53 tRNA(Lys) + 10 tRNA(Met) + 26 tRNA(Phe) + 30 tRNA(Pro) + 42 tRNA(Ser) + 29 tRNA(Thr) + tRNA(Trp) + 37 tRNA(Val) + 46 tRNA(Asp) + 58 tRNA (Glu) + PAS_chr2-2_0379_peptide  (cytoplasm)

17966. r_PAS_chr2-2_0412_peptide_translation
   802 H2O + 401 ATP + 401 GTP + 4 L-Tyrosyl-tRNA(Tyr) + 16 L-Alanyl-tRNA(Ala) + 22 L-Arginyl-tRNA(Arg) + 10 L-Asparaginyl-tRNA(Asn) + 4 L-Cysteinyl-tRNA(Cys) + 10 L-Glutaminyl-tRNA(Gln) + 5 Glycyl-tRNA(Gly) + 3 L-Histidyl-tRNA(His) + 7 L-Isoleucyl-tRNA(Ile) + 15 L-Leucyl-tRNA(Leu) + 26 L-Lysine-tRNA (Lys) + 7 L-Methionyl-tRNA (Met) + 9 L-Phenylalanyl-tRNA(Phe) + 4 L-Prolyl-tRNA(Pro) + 11 L-Seryl-tRNA(Ser) + 9 L-Threonyl-tRNA(Thr) + L-Tryptophanyl-tRNA(Trp) + 10 L-Valyl-tRNA(Val) + 7 L-Aspartyl-tRNA(Asp) + 20 L-Glutamyl-tRNA(Glu) → 802 H+ + 802 Phosphate + 401 ADP + 401 GDP + 4 tRNA(Tyr) + 16 tRNA(Ala) + 22 tRNA(Arg) + 10 tRNA(Asn) + 4 tRNA(Cys) + 10 tRNA(Gln) + 5 tRNA(Gly) + 3 tRNA(His) + 7 tRNA(Ile) + 15 tRNA(Leu) + 26 tRNA(Lys) + 7 tRNA(Met) + 9 tRNA(Phe) + 4 tRNA(Pro) + 11 tRNA(Ser) + 9 tRNA(Thr) + tRNA(Trp) + 10 tRNA(Val) + 7 tRNA(Asp) + 20 tRNA (Glu) + PAS_chr2-2_0412_peptide  (cytoplasm)

17967. r_PAS_chr2-2_0476_peptide_translation
   1650 H2O + 825 ATP + 825 GTP + 10 L-Tyrosyl-tRNA(Tyr) + 18 L-Alanyl-tRNA(Ala) + 7 L-Arginyl-tRNA(Arg) + 11 L-Asparaginyl-tRNA(Asn) + L-Cysteinyl-tRNA(Cys) + 7 L-Glutaminyl-tRNA(Gln) + 29 Glycyl-tRNA(Gly) + 2 L-Histidyl-tRNA(His) + 25 L-Isoleucyl-tRNA(Ile) + 27 L-Leucyl-tRNA(Leu) + 52 L-Lysine-tRNA (Lys) + 4 L-Methionyl-tRNA (Met) + 11 L-Phenylalanyl-tRNA(Phe) + 25 L-Prolyl-tRNA(Pro) + 29 L-Seryl-tRNA(Ser) + 20 L-Threonyl-tRNA(Thr) + L-Tryptophanyl-tRNA(Trp) + 25 L-Valyl-tRNA(Val) + 48 L-Aspartyl-tRNA(Asp) + 60 L-Glutamyl-tRNA(Glu) → 1650 H+ + 1650 Phosphate + 825 ADP + 825 GDP + 10 tRNA(Tyr) + 18 tRNA(Ala) + 7 tRNA(Arg) + 11 tRNA(Asn) + tRNA(Cys) + 7 tRNA(Gln) + 29 tRNA(Gly) + 2 tRNA(His) + 25 tRNA(Ile) + 27 tRNA(Leu) + 52 tRNA(Lys) + 4 tRNA(Met) + 11 tRNA(Phe) + 25 tRNA(Pro) + 29 tRNA(Ser) + 20 tRNA(Thr) + tRNA(Trp) + 25 tRNA(Val) + 48 tRNA(Asp) + 60 tRNA (Glu) + PAS_chr2-2_0476_peptide  (cytoplasm)

17968. r_PAS_chr3_0038_peptide_translation
   1206 H2O + 603 ATP + 603 GTP + 5 L-Tyrosyl-tRNA(Tyr) + 12 L-Alanyl-tRNA(Ala) + 20 L-Arginyl-tRNA(Arg) + 14 L-Asparaginyl-tRNA(Asn) + L-Cysteinyl-tRNA(Cys) + 19 L-Glutaminyl-tRNA(Gln) + 11 Glycyl-tRNA(Gly) + 5 L-Histidyl-tRNA(His) + 20 L-Isoleucyl-tRNA(Ile) + 31 L-Leucyl-tRNA(Leu) + 28 L-Lysine-tRNA (Lys) + 6 L-Methionyl-tRNA (Met) + 10 L-Phenylalanyl-tRNA(Phe) + 14 L-Prolyl-tRNA(Pro) + 20 L-Seryl-tRNA(Ser) + 10 L-Threonyl-tRNA(Thr) + L-Tryptophanyl-tRNA(Trp) + 26 L-Valyl-tRNA(Val) + 12 L-Aspartyl-tRNA(Asp) + 36 L-Glutamyl-tRNA(Glu) → 1206 H+ + 1206 Phosphate + 603 ADP + 603 GDP + 5 tRNA(Tyr) + 12 tRNA(Ala) + 20 tRNA(Arg) + 14 tRNA(Asn) + tRNA(Cys) + 19 tRNA(Gln) + 11 tRNA(Gly) + 5 tRNA(His) + 20 tRNA(Ile) + 31 tRNA(Leu) + 28 tRNA(Lys) + 6 tRNA(Met) + 10 tRNA(Phe) + 14 tRNA(Pro) + 20 tRNA(Ser) + 10 tRNA(Thr) + tRNA(Trp) + 26 tRNA(Val) + 12 tRNA(Asp) + 36 tRNA (Glu) + PAS_chr3_0038_peptide  (cytoplasm)

17969. r_PAS_chr3_0054_peptide_translation
   730 H2O + 365 ATP + 365 GTP + 11 L-Tyrosyl-tRNA(Tyr) + 9 L-Alanyl-tRNA(Ala) + 18 L-Arginyl-tRNA(Arg) + 4 L-Asparaginyl-tRNA(Asn) + 7 L-Glutaminyl-tRNA(Gln) + 6 Glycyl-tRNA(Gly) + 5 L-Histidyl-tRNA(His) + 10 L-Isoleucyl-tRNA(Ile) + 12 L-Leucyl-tRNA(Leu) + 16 L-Lysine-tRNA (Lys) + 5 L-Methionyl-tRNA (Met) + 8 L-Phenylalanyl-tRNA(Phe) + 10 L-Prolyl-tRNA(Pro) + 11 L-Seryl-tRNA(Ser) + 13 L-Threonyl-tRNA(Thr) + 2 L-Tryptophanyl-tRNA(Trp) + 15 L-Valyl-tRNA(Val) + 7 L-Aspartyl-tRNA(Asp) + 13 L-Glutamyl-tRNA(Glu) → 730 H+ + 730 Phosphate + 365 ADP + 365 GDP + 11 tRNA(Tyr) + 9 tRNA(Ala) + 18 tRNA(Arg) + 4 tRNA(Asn) + 7 tRNA(Gln) + 6 tRNA(Gly) + 5 tRNA(His) + 10 tRNA(Ile) + 12 tRNA(Leu) + 16 tRNA(Lys) + 5 tRNA(Met) + 8 tRNA(Phe) + 10 tRNA(Pro) + 11 tRNA(Ser) + 13 tRNA(Thr) + 2 tRNA(Trp) + 15 tRNA(Val) + 7 tRNA(Asp) + 13 tRNA (Glu) + PAS_chr3_0054_peptide  (cytoplasm)

17970. r_PAS_chr3_0065_peptide_translation
   6782 H2O + 3391 ATP + 3391 GTP + 35 L-Tyrosyl-tRNA(Tyr) + 83 L-Alanyl-tRNA(Ala) + 71 L-Arginyl-tRNA(Arg) + 67 L-Asparaginyl-tRNA(Asn) + 9 L-Cysteinyl-tRNA(Cys) + 63 L-Glutaminyl-tRNA(Gln) + 93 Glycyl-tRNA(Gly) + 25 L-Histidyl-tRNA(His) + 112 L-Isoleucyl-tRNA(Ile) + 152 L-Leucyl-tRNA(Leu) + 152 L-Lysine-tRNA (Lys) + 27 L-Methionyl-tRNA (Met) + 83 L-Phenylalanyl-tRNA(Phe) + 56 L-Prolyl-tRNA(Pro) + 149 L-Seryl-tRNA(Ser) + 112 L-Threonyl-tRNA(Thr) + 14 L-Tryptophanyl-tRNA(Trp) + 140 L-Valyl-tRNA(Val) + 123 L-Aspartyl-tRNA(Asp) + 129 L-Glutamyl-tRNA(Glu) → 6782 H+ + 6782 Phosphate + 3391 ADP + 3391 GDP + 35 tRNA(Tyr) + 83 tRNA(Ala) + 71 tRNA(Arg) + 67 tRNA(Asn) + 9 tRNA(Cys) + 63 tRNA(Gln) + 93 tRNA(Gly) + 25 tRNA(His) + 112 tRNA(Ile) + 152 tRNA(Leu) + 152 tRNA(Lys) + 27 tRNA(Met) + 83 tRNA(Phe) + 56 tRNA(Pro) + 149 tRNA(Ser) + 112 tRNA(Thr) + 14 tRNA(Trp) + 140 tRNA(Val) + 123 tRNA(Asp) + 129 tRNA (Glu) + PAS_chr3_0065_peptide  (cytoplasm)

17971. r_PAS_chr3_0091_peptide_translation
   822 H2O + 411 ATP + 411 GTP + 5 L-Tyrosyl-tRNA(Tyr) + 28 L-Alanyl-tRNA(Ala) + 29 L-Arginyl-tRNA(Arg) + 9 L-Asparaginyl-tRNA(Asn) + 9 L-Glutaminyl-tRNA(Gln) + 10 Glycyl-tRNA(Gly) + 7 L-Histidyl-tRNA(His) + 10 L-Isoleucyl-tRNA(Ile) + 15 L-Leucyl-tRNA(Leu) + 24 L-Lysine-tRNA (Lys) + 4 L-Methionyl-tRNA (Met) + 3 L-Phenylalanyl-tRNA(Phe) + 4 L-Prolyl-tRNA(Pro) + 10 L-Seryl-tRNA(Ser) + 9 L-Threonyl-tRNA(Thr) + 2 L-Tryptophanyl-tRNA(Trp) + 7 L-Valyl-tRNA(Val) + 5 L-Aspartyl-tRNA(Asp) + 15 L-Glutamyl-tRNA(Glu) → 822 H+ + 822 Phosphate + 411 ADP + 411 GDP + 5 tRNA(Tyr) + 28 tRNA(Ala) + 29 tRNA(Arg) + 9 tRNA(Asn) + 9 tRNA(Gln) + 10 tRNA(Gly) + 7 tRNA(His) + 10 tRNA(Ile) + 15 tRNA(Leu) + 24 tRNA(Lys) + 4 tRNA(Met) + 3 tRNA(Phe) + 4 tRNA(Pro) + 10 tRNA(Ser) + 9 tRNA(Thr) + 2 tRNA(Trp) + 7 tRNA(Val) + 5 tRNA(Asp) + 15 tRNA (Glu) + PAS_chr3_0091_peptide  (cytoplasm)

17972. r_PAS_chr3_0094_peptide_translation
   4002 H2O + 2001 ATP + 2001 GTP + 25 L-Tyrosyl-tRNA(Tyr) + 48 L-Alanyl-tRNA(Ala) + 32 L-Arginyl-tRNA(Arg) + 52 L-Asparaginyl-tRNA(Asn) + 3 L-Cysteinyl-tRNA(Cys) + 38 L-Glutaminyl-tRNA(Gln) + 36 Glycyl-tRNA(Gly) + 23 L-Histidyl-tRNA(His) + 53 L-Isoleucyl-tRNA(Ile) + 104 L-Leucyl-tRNA(Leu) + 108 L-Lysine-tRNA (Lys) + 20 L-Methionyl-tRNA (Met) + 34 L-Phenylalanyl-tRNA(Phe) + 40 L-Prolyl-tRNA(Pro) + 108 L-Seryl-tRNA(Ser) + 57 L-Threonyl-tRNA(Thr) + 5 L-Tryptophanyl-tRNA(Trp) + 57 L-Valyl-tRNA(Val) + 85 L-Aspartyl-tRNA(Asp) + 72 L-Glutamyl-tRNA(Glu) → 4002 H+ + 4002 Phosphate + 2001 ADP + 2001 GDP + 25 tRNA(Tyr) + 48 tRNA(Ala) + 32 tRNA(Arg) + 52 tRNA(Asn) + 3 tRNA(Cys) + 38 tRNA(Gln) + 36 tRNA(Gly) + 23 tRNA(His) + 53 tRNA(Ile) + 104 tRNA(Leu) + 108 tRNA(Lys) + 20 tRNA(Met) + 34 tRNA(Phe) + 40 tRNA(Pro) + 108 tRNA(Ser) + 57 tRNA(Thr) + 5 tRNA(Trp) + 57 tRNA(Val) + 85 tRNA(Asp) + 72 tRNA (Glu) + PAS_chr3_0094_peptide  (cytoplasm)

17973. r_PAS_chr3_0110_peptide_translation
   2622 H2O + 1311 ATP + 1311 GTP + 19 L-Tyrosyl-tRNA(Tyr) + 35 L-Alanyl-tRNA(Ala) + 39 L-Arginyl-tRNA(Arg) + 30 L-Asparaginyl-tRNA(Asn) + 3 L-Cysteinyl-tRNA(Cys) + 23 L-Glutaminyl-tRNA(Gln) + 19 Glycyl-tRNA(Gly) + 7 L-Histidyl-tRNA(His) + 31 L-Isoleucyl-tRNA(Ile) + 33 L-Leucyl-tRNA(Leu) + 89 L-Lysine-tRNA (Lys) + 14 L-Methionyl-tRNA (Met) + 24 L-Phenylalanyl-tRNA(Phe) + 18 L-Prolyl-tRNA(Pro) + 64 L-Seryl-tRNA(Ser) + 27 L-Threonyl-tRNA(Thr) + 2 L-Tryptophanyl-tRNA(Trp) + 26 L-Valyl-tRNA(Val) + 73 L-Aspartyl-tRNA(Asp) + 79 L-Glutamyl-tRNA(Glu) → 2622 H+ + 2622 Phosphate + 1311 ADP + 1311 GDP + 19 tRNA(Tyr) + 35 tRNA(Ala) + 39 tRNA(Arg) + 30 tRNA(Asn) + 3 tRNA(Cys) + 23 tRNA(Gln) + 19 tRNA(Gly) + 7 tRNA(His) + 31 tRNA(Ile) + 33 tRNA(Leu) + 89 tRNA(Lys) + 14 tRNA(Met) + 24 tRNA(Phe) + 18 tRNA(Pro) + 64 tRNA(Ser) + 27 tRNA(Thr) + 2 tRNA(Trp) + 26 tRNA(Val) + 73 tRNA(Asp) + 79 tRNA (Glu) + PAS_chr3_0110_peptide  (cytoplasm)

17974. r_PAS_chr3_0117_peptide_translation
   5126 H2O + 2563 ATP + 2563 GTP + 52 L-Tyrosyl-tRNA(Tyr) + 58 L-Alanyl-tRNA(Ala) + 60 L-Arginyl-tRNA(Arg) + 65 L-Asparaginyl-tRNA(Asn) + 15 L-Cysteinyl-tRNA(Cys) + 58 L-Glutaminyl-tRNA(Gln) + 36 Glycyl-tRNA(Gly) + 22 L-Histidyl-tRNA(His) + 90 L-Isoleucyl-tRNA(Ile) + 140 L-Leucyl-tRNA(Leu) + 77 L-Lysine-tRNA (Lys) + 8 L-Methionyl-tRNA (Met) + 73 L-Phenylalanyl-tRNA(Phe) + 65 L-Prolyl-tRNA(Pro) + 115 L-Seryl-tRNA(Ser) + 75 L-Threonyl-tRNA(Thr) + 7 L-Tryptophanyl-tRNA(Trp) + 69 L-Valyl-tRNA(Val) + 93 L-Aspartyl-tRNA(Asp) + 103 L-Glutamyl-tRNA(Glu) → 5126 H+ + 5126 Phosphate + 2563 ADP + 2563 GDP + 52 tRNA(Tyr) + 58 tRNA(Ala) + 60 tRNA(Arg) + 65 tRNA(Asn) + 15 tRNA(Cys) + 58 tRNA(Gln) + 36 tRNA(Gly) + 22 tRNA(His) + 90 tRNA(Ile) + 140 tRNA(Leu) + 77 tRNA(Lys) + 8 tRNA(Met) + 73 tRNA(Phe) + 65 tRNA(Pro) + 115 tRNA(Ser) + 75 tRNA(Thr) + 7 tRNA(Trp) + 69 tRNA(Val) + 93 tRNA(Asp) + 103 tRNA (Glu) + PAS_chr3_0117_peptide  (cytoplasm)

17975. r_PAS_chr3_0131_peptide_translation
   762 H2O + 381 ATP + 381 GTP + 6 L-Tyrosyl-tRNA(Tyr) + 11 L-Alanyl-tRNA(Ala) + 15 L-Arginyl-tRNA(Arg) + 5 L-Asparaginyl-tRNA(Asn) + 5 L-Cysteinyl-tRNA(Cys) + 9 L-Glutaminyl-tRNA(Gln) + 7 Glycyl-tRNA(Gly) + 4 L-Histidyl-tRNA(His) + 14 L-Isoleucyl-tRNA(Ile) + 15 L-Leucyl-tRNA(Leu) + 22 L-Lysine-tRNA (Lys) + 5 L-Methionyl-tRNA (Met) + 7 L-Phenylalanyl-tRNA(Phe) + 12 L-Prolyl-tRNA(Pro) + 9 L-Seryl-tRNA(Ser) + 8 L-Threonyl-tRNA(Thr) + 17 L-Valyl-tRNA(Val) + 13 L-Aspartyl-tRNA(Asp) + 6 L-Glutamyl-tRNA(Glu) → 762 H+ + 762 Phosphate + 381 ADP + 381 GDP + 6 tRNA(Tyr) + 11 tRNA(Ala) + 15 tRNA(Arg) + 5 tRNA(Asn) + 5 tRNA(Cys) + 9 tRNA(Gln) + 7 tRNA(Gly) + 4 tRNA(His) + 14 tRNA(Ile) + 15 tRNA(Leu) + 22 tRNA(Lys) + 5 tRNA(Met) + 7 tRNA(Phe) + 12 tRNA(Pro) + 9 tRNA(Ser) + 8 tRNA(Thr) + 17 tRNA(Val) + 13 tRNA(Asp) + 6 tRNA (Glu) + PAS_chr3_0131_peptide  (cytoplasm)

17976. r_PAS_chr3_0160_peptide_translation
   1178 H2O + 589 ATP + 589 GTP + 8 L-Tyrosyl-tRNA(Tyr) + 19 L-Alanyl-tRNA(Ala) + 16 L-Arginyl-tRNA(Arg) + 17 L-Asparaginyl-tRNA(Asn) + 2 L-Cysteinyl-tRNA(Cys) + 11 L-Glutaminyl-tRNA(Gln) + 12 Glycyl-tRNA(Gly) + 10 L-Histidyl-tRNA(His) + 16 L-Isoleucyl-tRNA(Ile) + 33 L-Leucyl-tRNA(Leu) + 28 L-Lysine-tRNA (Lys) + 7 L-Methionyl-tRNA (Met) + 14 L-Phenylalanyl-tRNA(Phe) + 13 L-Prolyl-tRNA(Pro) + 16 L-Seryl-tRNA(Ser) + 11 L-Threonyl-tRNA(Thr) + 2 L-Tryptophanyl-tRNA(Trp) + 20 L-Valyl-tRNA(Val) + 16 L-Aspartyl-tRNA(Asp) + 23 L-Glutamyl-tRNA(Glu) → 1178 H+ + 1178 Phosphate + 589 ADP + 589 GDP + 8 tRNA(Tyr) + 19 tRNA(Ala) + 16 tRNA(Arg) + 17 tRNA(Asn) + 2 tRNA(Cys) + 11 tRNA(Gln) + 12 tRNA(Gly) + 10 tRNA(His) + 16 tRNA(Ile) + 33 tRNA(Leu) + 28 tRNA(Lys) + 7 tRNA(Met) + 14 tRNA(Phe) + 13 tRNA(Pro) + 16 tRNA(Ser) + 11 tRNA(Thr) + 2 tRNA(Trp) + 20 tRNA(Val) + 16 tRNA(Asp) + 23 tRNA (Glu) + PAS_chr3_0160_peptide  (cytoplasm)

17977. r_PAS_chr3_0194_peptide_translation
   430 H2O + 215 ATP + 215 GTP + 3 L-Tyrosyl-tRNA(Tyr) + 8 L-Alanyl-tRNA(Ala) + 7 L-Arginyl-tRNA(Arg) + L-Asparaginyl-tRNA(Asn) + 5 L-Cysteinyl-tRNA(Cys) + 11 L-Glutaminyl-tRNA(Gln) + 9 Glycyl-tRNA(Gly) + 4 L-Histidyl-tRNA(His) + L-Isoleucyl-tRNA(Ile) + 7 L-Leucyl-tRNA(Leu) + 22 L-Lysine-tRNA (Lys) + 2 L-Methionyl-tRNA (Met) + 5 L-Phenylalanyl-tRNA(Phe) + L-Prolyl-tRNA(Pro) + 2 L-Seryl-tRNA(Ser) + 8 L-Threonyl-tRNA(Thr) + 7 L-Valyl-tRNA(Val) + 2 L-Aspartyl-tRNA(Asp) + 2 L-Glutamyl-tRNA(Glu) → 430 H+ + 430 Phosphate + 215 ADP + 215 GDP + 3 tRNA(Tyr) + 8 tRNA(Ala) + 7 tRNA(Arg) + tRNA(Asn) + 5 tRNA(Cys) + 11 tRNA(Gln) + 9 tRNA(Gly) + 4 tRNA(His) + tRNA(Ile) + 7 tRNA(Leu) + 22 tRNA(Lys) + 2 tRNA(Met) + 5 tRNA(Phe) + tRNA(Pro) + 2 tRNA(Ser) + 8 tRNA(Thr) + 7 tRNA(Val) + 2 tRNA(Asp) + 2 tRNA (Glu) + PAS_chr3_0194_peptide  (cytoplasm)

17978. r_PAS_chr3_0202_peptide_translation
   1954 H2O + 977 ATP + 977 GTP + 16 L-Tyrosyl-tRNA(Tyr) + 30 L-Alanyl-tRNA(Ala) + 19 L-Arginyl-tRNA(Arg) + 28 L-Asparaginyl-tRNA(Asn) + 5 L-Cysteinyl-tRNA(Cys) + 24 L-Glutaminyl-tRNA(Gln) + 30 Glycyl-tRNA(Gly) + 10 L-Histidyl-tRNA(His) + 26 L-Isoleucyl-tRNA(Ile) + 49 L-Leucyl-tRNA(Leu) + 44 L-Lysine-tRNA (Lys) + 15 L-Methionyl-tRNA (Met) + 23 L-Phenylalanyl-tRNA(Phe) + 27 L-Prolyl-tRNA(Pro) + 31 L-Seryl-tRNA(Ser) + 24 L-Threonyl-tRNA(Thr) + 8 L-Tryptophanyl-tRNA(Trp) + 23 L-Valyl-tRNA(Val) + 26 L-Aspartyl-tRNA(Asp) + 30 L-Glutamyl-tRNA(Glu) → 1954 H+ + 1954 Phosphate + 977 ADP + 977 GDP + 16 tRNA(Tyr) + 30 tRNA(Ala) + 19 tRNA(Arg) + 28 tRNA(Asn) + 5 tRNA(Cys) + 24 tRNA(Gln) + 30 tRNA(Gly) + 10 tRNA(His) + 26 tRNA(Ile) + 49 tRNA(Leu) + 44 tRNA(Lys) + 15 tRNA(Met) + 23 tRNA(Phe) + 27 tRNA(Pro) + 31 tRNA(Ser) + 24 tRNA(Thr) + 8 tRNA(Trp) + 23 tRNA(Val) + 26 tRNA(Asp) + 30 tRNA (Glu) + PAS_chr3_0202_peptide  (cytoplasm)

17979. r_PAS_chr3_0207_peptide_translation
   2118 H2O + 1059 ATP + 1059 GTP + 14 L-Tyrosyl-tRNA(Tyr) + 30 L-Alanyl-tRNA(Ala) + 34 L-Arginyl-tRNA(Arg) + 33 L-Asparaginyl-tRNA(Asn) + 9 L-Cysteinyl-tRNA(Cys) + 21 L-Glutaminyl-tRNA(Gln) + 33 Glycyl-tRNA(Gly) + 7 L-Histidyl-tRNA(His) + 23 L-Isoleucyl-tRNA(Ile) + 42 L-Leucyl-tRNA(Leu) + 45 L-Lysine-tRNA (Lys) + 8 L-Methionyl-tRNA (Met) + 21 L-Phenylalanyl-tRNA(Phe) + 16 L-Prolyl-tRNA(Pro) + 50 L-Seryl-tRNA(Ser) + 28 L-Threonyl-tRNA(Thr) + 9 L-Tryptophanyl-tRNA(Trp) + 32 L-Valyl-tRNA(Val) + 34 L-Aspartyl-tRNA(Asp) + 40 L-Glutamyl-tRNA(Glu) → 2118 H+ + 2118 Phosphate + 1059 ADP + 1059 GDP + 14 tRNA(Tyr) + 30 tRNA(Ala) + 34 tRNA(Arg) + 33 tRNA(Asn) + 9 tRNA(Cys) + 21 tRNA(Gln) + 33 tRNA(Gly) + 7 tRNA(His) + 23 tRNA(Ile) + 42 tRNA(Leu) + 45 tRNA(Lys) + 8 tRNA(Met) + 21 tRNA(Phe) + 16 tRNA(Pro) + 50 tRNA(Ser) + 28 tRNA(Thr) + 9 tRNA(Trp) + 32 tRNA(Val) + 34 tRNA(Asp) + 40 tRNA (Glu) + PAS_chr3_0207_peptide  (cytoplasm)

17980. r_PAS_chr3_0212_peptide_translation
   2618 H2O + 1309 ATP + 1309 GTP + 11 L-Tyrosyl-tRNA(Tyr) + 49 L-Alanyl-tRNA(Ala) + 50 L-Arginyl-tRNA(Arg) + 26 L-Asparaginyl-tRNA(Asn) + 2 L-Cysteinyl-tRNA(Cys) + 21 L-Glutaminyl-tRNA(Gln) + 37 Glycyl-tRNA(Gly) + 12 L-Histidyl-tRNA(His) + 28 L-Isoleucyl-tRNA(Ile) + 54 L-Leucyl-tRNA(Leu) + 78 L-Lysine-tRNA (Lys) + 10 L-Methionyl-tRNA (Met) + 27 L-Phenylalanyl-tRNA(Phe) + 21 L-Prolyl-tRNA(Pro) + 40 L-Seryl-tRNA(Ser) + 23 L-Threonyl-tRNA(Thr) + 2 L-Tryptophanyl-tRNA(Trp) + 40 L-Valyl-tRNA(Val) + 48 L-Aspartyl-tRNA(Asp) + 75 L-Glutamyl-tRNA(Glu) → 2618 H+ + 2618 Phosphate + 1309 ADP + 1309 GDP + 11 tRNA(Tyr) + 49 tRNA(Ala) + 50 tRNA(Arg) + 26 tRNA(Asn) + 2 tRNA(Cys) + 21 tRNA(Gln) + 37 tRNA(Gly) + 12 tRNA(His) + 28 tRNA(Ile) + 54 tRNA(Leu) + 78 tRNA(Lys) + 10 tRNA(Met) + 27 tRNA(Phe) + 21 tRNA(Pro) + 40 tRNA(Ser) + 23 tRNA(Thr) + 2 tRNA(Trp) + 40 tRNA(Val) + 48 tRNA(Asp) + 75 tRNA (Glu) + PAS_chr3_0212_peptide  (cytoplasm)

17981. r_PAS_chr3_0223_peptide_translation
   1886 H2O + 943 ATP + 943 GTP + 22 L-Tyrosyl-tRNA(Tyr) + 32 L-Alanyl-tRNA(Ala) + 30 L-Arginyl-tRNA(Arg) + 24 L-Asparaginyl-tRNA(Asn) + 2 L-Cysteinyl-tRNA(Cys) + 14 L-Glutaminyl-tRNA(Gln) + 13 Glycyl-tRNA(Gly) + 12 L-Histidyl-tRNA(His) + 36 L-Isoleucyl-tRNA(Ile) + 63 L-Leucyl-tRNA(Leu) + 29 L-Lysine-tRNA (Lys) + 7 L-Methionyl-tRNA (Met) + 16 L-Phenylalanyl-tRNA(Phe) + 15 L-Prolyl-tRNA(Pro) + 37 L-Seryl-tRNA(Ser) + 27 L-Threonyl-tRNA(Thr) + L-Tryptophanyl-tRNA(Trp) + 27 L-Valyl-tRNA(Val) + 30 L-Aspartyl-tRNA(Asp) + 34 L-Glutamyl-tRNA(Glu) → 1886 H+ + 1886 Phosphate + 943 ADP + 943 GDP + 22 tRNA(Tyr) + 32 tRNA(Ala) + 30 tRNA(Arg) + 24 tRNA(Asn) + 2 tRNA(Cys) + 14 tRNA(Gln) + 13 tRNA(Gly) + 12 tRNA(His) + 36 tRNA(Ile) + 63 tRNA(Leu) + 29 tRNA(Lys) + 7 tRNA(Met) + 16 tRNA(Phe) + 15 tRNA(Pro) + 37 tRNA(Ser) + 27 tRNA(Thr) + tRNA(Trp) + 27 tRNA(Val) + 30 tRNA(Asp) + 34 tRNA (Glu) + PAS_chr3_0223_peptide  (cytoplasm)

17982. r_PAS_chr3_0240_peptide_translation
   1842 H2O + 921 ATP + 921 GTP + 15 L-Tyrosyl-tRNA(Tyr) + 20 L-Alanyl-tRNA(Ala) + 35 L-Arginyl-tRNA(Arg) + 23 L-Asparaginyl-tRNA(Asn) + 4 L-Cysteinyl-tRNA(Cys) + 12 L-Glutaminyl-tRNA(Gln) + 24 Glycyl-tRNA(Gly) + 17 L-Histidyl-tRNA(His) + 25 L-Isoleucyl-tRNA(Ile) + 29 L-Leucyl-tRNA(Leu) + 39 L-Lysine-tRNA (Lys) + 12 L-Methionyl-tRNA (Met) + 14 L-Phenylalanyl-tRNA(Phe) + 14 L-Prolyl-tRNA(Pro) + 50 L-Seryl-tRNA(Ser) + 32 L-Threonyl-tRNA(Thr) + 7 L-Tryptophanyl-tRNA(Trp) + 35 L-Valyl-tRNA(Val) + 28 L-Aspartyl-tRNA(Asp) + 25 L-Glutamyl-tRNA(Glu) → 1842 H+ + 1842 Phosphate + 921 ADP + 921 GDP + 15 tRNA(Tyr) + 20 tRNA(Ala) + 35 tRNA(Arg) + 23 tRNA(Asn) + 4 tRNA(Cys) + 12 tRNA(Gln) + 24 tRNA(Gly) + 17 tRNA(His) + 25 tRNA(Ile) + 29 tRNA(Leu) + 39 tRNA(Lys) + 12 tRNA(Met) + 14 tRNA(Phe) + 14 tRNA(Pro) + 50 tRNA(Ser) + 32 tRNA(Thr) + 7 tRNA(Trp) + 35 tRNA(Val) + 28 tRNA(Asp) + 25 tRNA (Glu) + PAS_chr3_0240_peptide  (cytoplasm)